Lactobacillus backii strain L101 (Tjmoutinho/Lactobacillus): Citrate cycle (TCA cycle)
Organism: Loigolactobacillus backii
6 reactions and 5 genes.
The model file names no subsystems; reactions are grouped by the subsystem or pathway that their identifiers have in BiGG, VMH, KEGG or MetaCyc, so a group may be only a fragment of its pathway.

reaction | equation | compartment | EC | gene rule | PMID
(S)-malate hydro-lyase (fumarate-forming) | L-Malate <=> H2O + Fumarate | cytosol | 4.2.1.2 | 375175__SBML_DOT&SBML_DOT__peg_._1470 | -
Isocitrate:NADP+ oxidoreductase (decarboxylating) | NADP + Isocitrate <=> NADPH + H+ + Oxalosuccinate | cytosol | 1.1.1.42 | 375175__SBML_DOT&SBML_DOT__peg_._2121 | -
oxalosuccinate carboxy-lyase (2-oxoglutarate-forming) | H+ + Oxalosuccinate => CO2 + 2-Oxoglutarate | cytosol | 1.1.1.42, 4.1.1.- | 375175__SBML_DOT&SBML_DOT__peg_._2121 | -
isocitrate hydro-lyase (cis-aconitate-forming) | Isocitrate <=> H2O + cis-Aconitate | cytosol | 4.2.1.3 | 375175__SBML_DOT&SBML_DOT__peg_._2314 | -
citrate hydro-lyase (cis-aconitate-forming) | Citrate <=> H2O + cis-Aconitate | cytosol | 4.2.1.3, 4.2.1.4 | 375175__SBML_DOT&SBML_DOT__peg_._2314 | -
acetyl-CoA:oxaloacetate C-acetyltransferase (thioester-hydrolysing) | H2O + Acetyl-CoA + Oxaloacetate => CoA + H+ + Citrate | cytosol | 2.3.3.1, 2.3.3.16, 2.3.3.3 | 375175__SBML_DOT&SBML_DOT__peg_._2313 or 375175__SBML_DOT&SBML_DOT__peg_._2098 | -